Pathway: Pentose phosphate pathway - Treponema paraluiscuniculi L2
KEGG pathway tpaa00030
Organism: Treponema paraluiscuniculi L2 (Prokaryotes > Bacteria > Spirochaetota > Treponema)
Derived from the reference map by orthology, which does not show that the pathway is active here.
Only part of this genome's gene assignments is listed here.
Class: Metabolism > Carbohydrate metabolism

The pentose phosphate pathway is a process of glucose turnover that produces NADPH as reducing equivalents and pentoses as essential parts of nucleotides. There are two different phases in the pathway. One is irreversible oxidative phase in which glucose-6P is converted to ribulose-5P by oxidative decarboxylation, and NADPH is generated. The other is reversible non-oxidative phase in which phosphorylated sugars are interconverted to generate xylulose-5P, ribulose-5P, and ribose-5P. Phosphoribosyl pyrophosphate (PRPP) formed from ribose-5P is an activated compound used in the biosynthesis of histidine and purine/pyrimidine nucleotides. This pathway map also shows the Entner-Doudoroff pathway where 6-P-gluconate is dehydrated and then cleaved into pyruvate and glyceraldehyde-3P.

## Pentose phosphate pathway, oxidative phase, glucose-6P => ribulose-5P (module M00006, complete in this genome)
Step 1: beta-D-Glucose 6-phosphate => D-Glucono-1,5-lactone 6-phosphate. beta-D-Glucose 6-phosphate + NADP+ <=> D-Glucono-1,5-lactone 6-phosphate + NADPH + H+ (R02736, EC 1.1.1.363, 1.1.1.49). Catalysed by glucose-6-phosphate 1-dehydrogenase: zwf (TPLL2_0478). Alternatively: beta-D-Glucose 6-phosphate + NAD+ <=> D-Glucono-1,5-lactone 6-phosphate + NADH + H+ (R10907, EC 1.1.1.363). Catalysed by glucose-6-phosphate 1-dehydrogenase: zwf.
Step 2: D-Glucono-1,5-lactone 6-phosphate => 6-Phospho-D-gluconate. D-Glucono-1,5-lactone 6-phosphate + H2O <=> 6-Phospho-D-gluconate (R02035, EC 3.1.1.31). Catalysed by 6-phosphogluconolactonase: TPLL2_0477.
Step 3: 6-Phospho-D-gluconate => D-Ribulose 5-phosphate. 6-Phospho-D-gluconate + NADP+ <=> D-Ribulose 5-phosphate + CO2 + NADPH + H+ (R01528, EC 1.1.1.44). Catalysed by 6-phosphogluconate dehydrogenase: gnd (TPLL2_0331). Alternatively: 6-Phospho-D-gluconate + NAD+ <=> D-Ribulose 5-phosphate + CO2 + NADH + H+ (R10221, EC 1.1.1.343). Catalysed by 6-phosphogluconate dehydrogenase: gnd.

## Pentose phosphate pathway (Pentose phosphate cycle) (module M00004, partly present)
Step 1: beta-D-Glucose 6-phosphate => D-Glucono-1,5-lactone 6-phosphate. Reaction R02736 (zwf), as in step 1 of module M00006. Alternatively: Reaction R10907 (zwf), as in step 1 of module M00006.
Step 2: D-Glucono-1,5-lactone 6-phosphate => 6-Phospho-D-gluconate. Reaction R02035 (TPLL2_0477), as in step 2 of module M00006.
Step 3: 6-Phospho-D-gluconate => D-Ribulose 5-phosphate. Reaction R01528 (gnd), as in step 3 of module M00006. Alternatively: Reaction R10221 (gnd), as in step 3 of module M00006.
Step 4: D-Ribulose 5-phosphate <=> D-Xylulose 5-phosphate (R01529, EC 5.1.3.1). Catalysed by ribulose-phosphate 3-epimerase: rpe (TPLL2_0945).
Step 5: From the product of step 3: D-Ribulose 5-phosphate <=> D-Ribose 5-phosphate. D-Ribose 5-phosphate <=> D-Ribulose 5-phosphate (R01056, EC 5.3.1.6). Catalysed by ribose 5-phosphate isomerase A: rpiA (TPLL2_0616).
Step 6: D-Ribose 5-phosphate + D-Xylulose 5-phosphate <=> Sedoheptulose 7-phosphate + D-Glyceraldehyde 3-phosphate. Sedoheptulose 7-phosphate + D-Glyceraldehyde 3-phosphate <=> D-Ribose 5-phosphate + D-Xylulose 5-phosphate (R01641, EC 2.2.1.1). Catalysed by transketolase: tktA (TPLL2_0560).
Step 7: Sedoheptulose 7-phosphate + D-Glyceraldehyde 3-phosphate <=> D-Erythrose 4-phosphate + D-Fructose 6-phosphate. Reaction R08575.
Step 8: D-Erythrose 4-phosphate + D-Xylulose 5-phosphate <=> D-Fructose 6-phosphate + D-Glyceraldehyde 3-phosphate. D-Fructose 6-phosphate + D-Glyceraldehyde 3-phosphate <=> D-Erythrose 4-phosphate + D-Xylulose 5-phosphate (R01067, EC 2.2.1.1). Catalysed by transketolase: tktA.
Step 9: D-Fructose 6-phosphate <=> alpha-D-Glucose 6-phosphate. alpha-D-Glucose 6-phosphate <=> D-Fructose 6-phosphate (R13199, EC 5.3.1.9). Catalysed by glucose-6-phosphate isomerase: pgi (TPLL2_0475).
Step 10: alpha-D-Glucose 6-phosphate <=> beta-D-Glucose 6-phosphate (R02739, EC 5.3.1.9). Catalysed by glucose-6-phosphate isomerase: pgi.

## Formaldehyde assimilation, ribulose monophosphate pathway (module M00345, partly present)
Step 1: D-Ribulose 5-phosphate + Formaldehyde <=> D-arabino-Hex-3-ulose 6-phosphate. Reaction R05338.
Step 2: D-arabino-Hex-3-ulose 6-phosphate <=> D-Fructose 6-phosphate. Reaction R05339.
Step 3: D-Fructose 6-phosphate => D-Fructose 1,6-bisphosphate. ATP + D-Fructose 6-phosphate <=> ADP + D-Fructose 1,6-bisphosphate (R00756, EC 2.7.1.11). Catalysed by 6-phosphofructokinase 1: pfk (TPLL2_0108).
Step 4: D-Fructose 1,6-bisphosphate <=> D-Glyceraldehyde 3-phosphate. D-Fructose 1,6-bisphosphate <=> Glycerone phosphate + D-Glyceraldehyde 3-phosphate (R01068, EC 4.1.2.13). Catalysed by fructose-bisphosphate aldolase, class II: fbaB (TPLL2_0662).

## Further reactions
- 2-Dehydro-3-deoxy-6-phospho-D-gluconate <=> D-Glyceraldehyde 3-phosphate + Pyruvate (R05605, EC 4.1.2.14). Catalysed by 2-dehydro-3-deoxyphosphogluconate aldolase / (4S)-4-hydroxy-2-oxoglutarate aldolase: eda (TPLL2_0568).
- D-Ribose 5-phosphate <=> 5-Phospho-alpha-D-ribose 1-diphosphate. ATP + D-Ribose 5-phosphate <=> AMP + 5-Phospho-alpha-D-ribose 1-diphosphate (R01049, EC 2.7.6.1). Catalysed by ribose-phosphate pyrophosphokinase: prs (TPLL2_0294).
- D-Fructose 6-phosphate <=> D-Fructose 1,6-bisphosphate. Diphosphate + D-Fructose 6-phosphate <=> Orthophosphate + D-Fructose 1,6-bisphosphate (R00764, EC 2.7.1.90). Catalysed by diphosphate-dependent phosphofructokinase: pfp (TPLL2_0542).
- alpha-D-Glucose 6-phosphate <=> beta-D-Fructose 6-phosphate (R02740, EC 5.3.1.9). Catalysed by glucose-6-phosphate isomerase: pgi.
- alpha-D-Ribose 1-phosphate <=> D-Ribose 5-phosphate (R01057, EC 5.4.2.2). Catalysed by phosphoglucomutase: TPLL2_0642.
- 2-Deoxy-D-ribose 5-phosphate <=> D-Glyceraldehyde 3-phosphate. 2-Deoxy-D-ribose 5-phosphate <=> D-Glyceraldehyde 3-phosphate + Acetaldehyde (R01066, EC 4.1.2.4). Catalysed by deoxyribose-phosphate aldolase: deoC (TPLL2_0264).

## Modules complete in this genome
- PRPP biosynthesis, ribose-5P => PRPP (M00005)
- Pentose phosphate pathway, oxidative phase, glucose-6P => ribulose-5P (M00006)
